Tryptophan metabolism in Homo sapiens
Subsystem of Generic genome-scale metabolic model of Homo sapiens (vttresearch/Comp2GPR), a genome-scale metabolic model of Homo sapiens. It holds 62 reactions and 70 genes.
The model file names no subsystems; reactions are grouped by the subsystem or pathway that their identifiers have in BiGG, VMH, KEGG or MetaCyc, so a group may be only a fragment of its pathway.

reaction | equation | compartment | EC | gene rule | PMID
MAR02765: Kynurenine-Oxoglutarate Transaminase | AKG + kynurenine -> 4-hydroxy-2-quinolinecarboxylic acid + glutamate + H2O | mitochondria | 2.6.1.7 | AADAT or KYAT3 | 10756023
MAR03048: Kynurenine-Oxoglutarate Transaminase | 3-hydroxy-L-kynurenine + AKG <-> glutamate + H2O + xanthurenate | mitochondria | 2.6.1.7 | AADAT | 10559215, 8908429
MAR02858: Alcohol Dehydrogenase | 5-hydroxytryptophol + NADP+ <-> 5-hydroxyindoleacetaldehyde + H+ + NADPH | mitochondria | 1.1.1.1 | ADHFE1 | 10336614
MAR00051: 5-Hydroxyindoleacetaldehyde:NAD+ Oxidoreductase, Mitochondrial | 5-hydroxyindoleacetaldehyde + H2O + NAD+ -> 5-hydroxyindoleacetate + 2 H+ + NADH | mitochondria | 1.2.1.88 | ALDH2 or ALDH1B1 | 11306106
MAR03124: Glutathione Transferase | 3-hydroxykynurenine-O-beta-D-glucoside + GSH <-> glutathionyl-3-hydroxykynurenine glucoside + H2O | mitochondria | 2.5.1.18 | MGST1 or GSTZ1 or GSTK1 | 10409626
MAR04220: L-Kynurenine,NADPH:oxygen oxidoreductase (3-hydroxylating) | 3-hydroxy-L-kynurenine + H2O + NADP+ <-> H+ + kynurenine + NADPH + O2 | cytosol | 1.14.13.9 | KMO | -
MAR04222: kynurenine-oxoglutarate transaminase (AKG) | AKG + kynurenine -> 4-hydroxy-2-quinolinecarboxylic acid + glutamate + H2O | cytosol | 2.6.1.7 | KYAT3 or KYAT1 | 10756023, 10756023
MAR04246: kynurenine-oxoglutarate transaminase (3-hydroxy-L-kynurenine) | 3-hydroxy-L-kynurenine + AKG <-> glutamate + H2O + xanthurenate | cytosol | 2.6.1.7 | AADAT or KYAT3 or KYAT1 | 10559215, 8908429
MAR06722: glutamic-oxaloacetic transaminase 1 like | 3-hydroxykynurenine-O-beta-D-glucoside + AKG <-> glutamate + H2O + xanthurenate-8-O-beta-D-glucoside | cytosol | 2.6.1.- | GOT1L1 | 10409626
MAR04224: L-Kynurenine hydrolase | H2O + kynurenine -> alanine + anthranilate + H+ | cytosol | 3.7.1.3 | KYNU | 12850267, 2243296, 2732805, 377059, 501446, 6027578, 6466295
MAR04225: 3-Hydroxy-L-kynurenine hydrolase | 3-hydroxy-L-kynurenine + H2O -> 3-hydroxyanthranilate + alanine | cytosol | 3.7.1.3 | KYNU | -
MAR04227: catalase (3-hydroxyanthranilate) | 2 3-hydroxyanthranilate + 4 O2 -> cinnavalininate + 4 H+ + 2 H2O2 + 2 O2- | cytosol | 1.11.1.6 | CAT | -
MAR03120: glutathione transferase (melatonin) | 4 H+ + 3 melatonin + 4 O2- -> 3 formyl-N-acetyl-5-methoxykynurenamine + 2 H2O | cytosol | 2.5.1.18 | - | 12044950
MAR04551: formyl-N-acetyl-5-methoxykynurenamine decarboxylation | 2 formyl-N-acetyl-5-methoxykynurenamine + H2O2 -> CO2 + formate + H+ + 2 N-acetyl-5-methoxykynuramine | cytosol | - | - | 12044950
MAR04228: 3-Hydroxyanthranilate:oxygen 3,4-oxidoreductase (decyclizing) | 3-hydroxyanthranilate + O2 -> 2-amino-3-carboxymuconate semialdehyde + H+ | cytosol | 1.13.11.6 | HAAO | 12007609
MAR04231: 2-Amino-3-carboxymuconate semialdehyde carboxy-lyase | 2-amino-3-carboxymuconate semialdehyde + H+ -> 2-aminomuconate semialdehyde + CO2 | cytosol | 4.1.1.45 | ACMSD | 12140278
MAR04232: 2-aminomuconate semialdehyde to picolinic acid conversion | 2-aminomuconate semialdehyde <-> H+ + H2O + picolinic acid | cytosol | - | - | 9291104
MAR04233: 2-Aminomuconate semialdehyde:NAD+ 6-oxidoreductase | 2-aminomuconate semialdehyde + H2O + NAD+ -> 2-aminomuconate + 2 H+ + NADH | cytosol | 1.2.1.32 | - | -
MAR04235: 2-aminomuconate reduction | 2-aminomuconate + H2O + NADPH -> 2-oxoadipate + NADP+ + NH3 | cytosol | 1.5.1.- | - | -
MAR04237: transport of 2-oxoadipate and AKG (cytosol to mitochondria) | 2-oxoadipate [cytosol] + AKG [mitochondria] <-> 2-oxoadipate [mitochondria] + AKG [cytosol] | several | - | SLC25A21 | 14598172
MAR04244: 3-hydroxy-L-kynurenine:2-oxoglutarate aminotransferase | 3-hydroxy-L-kynurenine + AKG -> 4-(2-amino-3-hydroxyphenyl)-2,4-dioxobutanoate + glutamate | cytosol | 2.6.1.7 | AADAT or KYAT3 or KYAT1 | 1017797
MAR04250: 2-amino-3-carboxymuconate semialdehyde to quinolinate conversion | 2-amino-3-carboxymuconate semialdehyde -> H+ + H2O + quinolinate | cytosol | - | - | -
MAR04243: glutaryl-CoA:electron-transfer flavoprotein 2,3-oxidoreductase (decarboxylating) | FAD + glutaryl-CoA + H+ -> CO2 + crotonyl-CoA + FADH2 | mitochondria | 1.3.8.6 | GCDH | 3081514
MAR03164: (S)-3-hydroxybutanoyl-CoA hydro-lyase | crotonyl-CoA + H2O -> (S)-3-hydroxybutyryl-CoA | mitochondria | 4.2.1.17 | ECHS1 | 1735445, 8012501, 8188243, 13295248
MAR03166: (S)-3-Hydroxybutanoyl-CoA:NAD+ oxidoreductase | (S)-3-hydroxybutyryl-CoA + NAD+ -> acetoacetyl-CoA + H+ + NADH | mitochondria | 1.1.1.35, 1.1.1.211 | (HADHA and HADHB) or (ACAT1 and HADH) | 10231530, 10329704, 1651711, 1735445, 6773478, 7150615, 8188243, 8687463, 9553139, 8687463, 10231530
MAR03885: acetyl-CoA:acetyl-CoA C-acetyltransferase | acetoacetyl-CoA + CoA <-> 2 acetyl-CoA | mitochondria | 2.3.1.9 | ACAT1 and HADH | 10064897, 10806397, 1121274, 11330060, 15733928, 1679347, 16927236, 17236799, 1735445, 1979337, 3194209, 6131897, 6378901, 7911016, 8241273, 3709573
MAR04545: 5-Hydroxy-L-tryptophan decarboxy-lyase | 5-hydroxy-L-tryptophan + H+ -> CO2 + serotonin | cytosol | 4.1.1.28 | DDC | 11513473
MAR04546: acetyl-CoA:aralkylamine N-acetyltransferase | acetyl-CoA + serotonin -> CoA + H+ + N-acetyl-serotonin | cytosol | 2.3.1.87 | AANAT | -
MAR04547: S-adenosyl-L-homocysteine:N-acetylserotonin O-methyltransferase | N-acetyl-serotonin + SAM -> H+ + melatonin + SAH | cytosol | 2.1.1.4 | ASMT | -
MAR03119: tryptase (melatonin) | H2O + melatonin <-> 6-hydroxymelatonin + 2 H+ | cytosol | 3.4.21.59 | - | 12044950
MAR04548: melatonin,NADPH-hemoprotein reductase:oxygen oxidoreductase | 6-hydroxymelatonin + H+ <-> hydroxide + melatonin | cytosol | 1.14.14.1 | (CYP1A1 and CYP2C9 and CYP2C8 and POR) or CYP1B1 or CYP1A2 | 12044950
MAR04550: melatonin:oxygen 2,3-dioxygenase (indole-decyclizing) | melatonin + O2 -> formyl-N-acetyl-5-methoxykynurenamine | cytosol | 1.13.11.52 | IDO1 or IDO2 | 12044950, 12044950
MAR08566: unspecific monooxygenase (melatonin) | H+ + melatonin + NADPH + O2 -> 6-hydroxymelatonin + H2O + NADP+ | cytosol | 1.14.14.1 | (CYP1A1 and CYP2C9 and CYP2C8 and POR) or CYP1B1 or CYP1A2 or CYP2C19 | -
MAR04554: 6-hydroxy-1,2,3,4-tetrahydro-beta-carboline hydrolysis | 6-hydroxy-1,2,3,4-tetrahydro-beta-carboline + H2O <-> formaldehyde + serotonin | cytosol | - | - | 8891913
MAR06712: 1,2,3,4-tetrahydro-beta-carboline hydrolysis | 1,2,3,4-tetrahydro-beta-carboline + H2O <-> formaldehyde + tryptamine | cytosol | - | - | 8891913
MAR06711: S-Adenosyl-L-methionine:amine N-methyltransferase | SAM + tryptamine -> H+ + N-methyltryptamine + SAH | cytosol | 2.1.1.49 | INMT | -
MAR06713: Tryptamine:oxygen oxidoreductase(deaminating) | H2O + O2 + tryptamine -> H+ + H2O2 + indole-3-acetaldehyde + NH3 | cytosol | 1.4.3.4, 1.4.3.22 | AOC1 or MAOB or MAOA | -
MAR06714: Indole-3-acetaldehyde:NAD+ oxidoreductase | H2O + indole-3-acetaldehyde + NAD+ -> 2 H+ + indoleacetate + NADH | cytosol | 1.2.1.3 | ALDH3A2 or ALDH2 or ALDH1B1 or ALDH9A1 or ALDH7A1 | -
MAR06715: S-adenosyl-L-methionine:(indol-3-yl)acetate O-methyltransferase | indoleacetate + SAM -> methyl-indole-3-acetate + SAH | cytosol | 2.1.1.6 | COMT or LRRC51 | 8527006
MAR04555: S-Adenosyl-L-methionine:amine N-methyltransferase | SAM + serotonin -> H+ + N-methylserotonin + SAH | cytosol | 2.1.1.49 | INMT | -
MAR04557: 5-hydroxytryptamine:oxygen 2,3-dioxygenase (indole-decyclizing) | O2 + serotonin -> formyl-5-hydroxykynurenamine | cytosol | 1.13.11.52 | IDO1 or IDO2 | -
MAR04558: 5-Hydroxytryptamine:oxygen oxidoreductase(deaminating)(flavin-containing) | H2O + O2 + serotonin -> 5-hydroxyindoleacetaldehyde + H+ + H2O2 + NH3 | cytosol | 1.4.3.4 | MAOB or MAOA | -
MAR04559: 5-Hydroxyindoleacetaldehyde:NAD+ oxidoreductase | 5-hydroxyindoleacetaldehyde + H2O + NAD+ -> 5-hydroxyindoleacetate + 2 H+ + NADH | cytosol | 1.2.1.3 | ALDH3A2 or ALDH2 or ALDH1B1 or ALDH9A1 or ALDH7A1 | 8155713, 8605195
MAR04564: S-Adenosyl-L-methionine:N-acetylserotonin O-methyltransferase | 5-hydroxyindoleacetate + SAM -> 5-methoxyindoleacetate + H+ + SAH | cytosol | 2.1.1.4 | ASMT | -
MAR04560: 5-hydroxyindoleacetaldehyde:oxygen oxidoreductase | 5-hydroxyindoleacetaldehyde + H2O + O2 -> 5-hydroxyindoleacetate + H+ + H2O2 | cytosol | 1.2.3.1 | AOX1 | 11569919, 16143537
MAR04561: alcohol dehydrogenase (5-hydroxyindoleacetaldehyde) | 5-hydroxyindoleacetaldehyde + H+ + NADPH <-> 5-hydroxytryptophol + NADP+ | cytosol | 1.1.1.1 | ADHFE1 or ADH6 or ADH1A or ADH7 or ADH1B or ADH5 or ADH4 or ADH1C | 10336614, 10336614, 10336614
MAR04563: catechol O-methyltransferase (5-hydroxytryptophol) | 5-hydroxytryptophol + SAM -> 5-methoxytryptophol + H+ + SAH | cytosol | 2.1.1.6 | COMT or LRRC51 | 7743212, 11821057
MAR06708: 1-(1,2,3,4,5-pentahydroxypent... hydrolysis | 1-(1,2,3,4,5-pentahydroxypent-1-yl)-1,2,3,4-tetrahydro-beta-carboline-3-carboxylate + H2O <-> mannose + tryptophan | cytosol | - | - | 10493906
MAR04214: L-tryptophan:oxygen 2,3-oxidoreductase (decyclizing) | O2 + tryptophan -> L-formylkynurenine | cytosol | 1.13.11.11, 1.13.11.52 | IDO1 or TDO2 or IDO2 | 10564724, 446865, 7514170
MAR04216: arylformamidase (L-formylkynurenine) | H2O + L-formylkynurenine -> formate + H+ + kynurenine | cytosol | 3.5.1.49, 3.5.1.9 | AFMID | -
MAR04218: Formylkynurenine hydrolase | H2O + L-formylkynurenine -> alanine + formylanthranilate + H+ | cytosol | 3.7.1.3 | KYNU | 11354681, 162555, 17334708, 1772066
MAR04219: N-Formylanthranilate amidohydrolase | formylanthranilate + H2O -> anthranilate + formate + H+ | cytosol | 3.5.1.9 | AFMID | 4140137, 4190298
MAR06707: L-tryptophan decarboxy-lyase | H+ + tryptophan -> CO2 + tryptamine | cytosol | 4.1.1.28 | DDC | -
MAR06716: 5-hydroxy-L-tryptophan:oxygen 2,3-dioxygenase (indole-decyclizing) | 5-hydroxy-L-tryptophan + O2 -> 5-hydroxy-N-formylkynurenine | cytosol | 1.13.11.52 | IDO1 or IDO2 | -
MAR06717: Aryl-formylamine amidohydrolase | 5-hydroxy-N-formylkynurenine + H2O -> 5-hydroxykynurenine + formate + H+ | cytosol | 3.5.1.9 | AFMID | -
MAR06718: 5-Hydroxykynurenamine decarboxy-lyase | 5-hydroxykynurenine + H+ -> 5-hydroxykynurenamine + CO2 | cytosol | 4.1.1.28 | DDC | -
MAR06719: 5-Hydroxykynurenamine:oxygen oxidoreductase(deaminating)(flavin-containing) | 5-hydroxykynurenamine + O2 -> 4,6-dihydroxyquinoline + H+ + H2O2 + NH3 | cytosol | 1.4.3.4 | MAOB or MAOA | -
MAR06721: 3-hydroxykynurenine-O-beta-D-glucoside reduction | 3-hydroxykynurenine-O-beta-D-glucoside + NADH -> 4-(2-amino-3-hydroxyphenyl)-4-oxobutanoic acid-O-glucoside + NAD+ + NH3 | cytosol | 3.5.4.- | - | 10409626
MAR06723: glutathione transferase (3-hydroxykynurenine-O-beta-D-glucoside) | 3-hydroxykynurenine-O-beta-D-glucoside + GSH <-> glutathionyl-3-hydroxykynurenine glucoside + H2O | cytosol | 2.5.1.18 | MGST1 or GSTO2 or GSTP1 or MGST2 or GSTZ1 or GSTT2B or GSTM1 or GSTM5 or GSTM3 or MGST3 or GSTO1 or HPGDS or GSTM4 or GSTA4 or GSTA3 or GSTA5 or GSTK1 or GSTM2 or GSTA1 or GSTA2 | 10409626
MAR08091: dopa decarboxylase (3-hydroxy-L-kynurenine) | 3-hydroxy-L-kynurenine + H+ -> 3-hydroxykynurenamine + CO2 | cytosol | 4.1.1.28 | DDC | -
MAR08092: 3-Hydroxykynurenamine:oxygen oxidoreductase(deaminating)(flavin-containing) | 3-hydroxykynurenamine + O2 -> 4,8-dihydroxyquinoline + H+ + H2O2 + NH3 | cytosol | 1.4.3.4 | MAOB or MAOA | -
MAR08563: Indole-3-acetaldehyde:NAD+ oxidoreductase | H2O + indole-3-acetaldehyde + NAD+ -> 2 H+ + indoleacetate + NADH | mitochondria | 1.2.1.4, 1.2.1.5 | ALDH2 or ALDH1B1 or ALDH7A1 | -